2702.476 (emmamglass/bacterialvaginosis_interactions): One carbon pool by folate
Organism: Gardnerella vaginalis
14 reactions and 9 genes.
The model file names no subsystems; reactions are grouped by the subsystem or pathway that their identifiers have in BiGG, VMH, KEGG or MetaCyc, so a group may be only a fragment of its pathway.
Identifiers like lpil:LIP_0154 are KEGG genes, often of other species, which seem to stand in for this genome's matching genes.

1. 5-Formyltetrahydrofolate Cyclo-Ligase, EC 6.3.3.2
   5-Formyltetrahydrofolate + ATP => ADP + Phosphate + 5-10-Methenyltetrahydrofolate  (cytosol)
   Genes: lpil:LIP_0154

2. Methenyltetrahydrofolate Cyclohydrolase, EC 3.5.4.9
   10-Formyltetrahydrofolate + H+ <=> 5-10-Methenyltetrahydrofolate + H2O  (cytosol)
   Genes: gvg:HMPREF0421_20985

3. Methylenetetrahydrofolate Dehydrogenase (Nadp+), EC 1.5.1.5
   NADPH + 5-10-Methenyltetrahydrofolate <=> 5-10-Methylenetetrahydrofolate + NADP  (cytosol)
   Genes: gvg:HMPREF0421_20985

4. 5-Methyltetrahydrofolate:Nad+ Oxidoreductase, EC 1.5.1.20
   NADH + H+ + 5-10-Methylenetetrahydrofolate <=> NAD + 5-Methyltetrahydrofolate  (cytosol)
   Genes: gvh:HMPREF9231_0818

5. 5,10-methylenetetrahydrofolate reductase (FADH)-(NADP), EC 1.5.1.20
   NADPH + H+ + 5-10-Methylenetetrahydrofolate <=> NADP + 5-Methyltetrahydrofolate  (cytosol)
   Genes: gvh:HMPREF9231_0818

6. N2-Formyl-N1-(5-phospho-D-ribosyl)glycinamide formyltransferase, EC 2.1.2.2
   2 H+ + Tetrahydrofolate + N-Formyl-GAR <=> GAR + H2O + 5-10-Methenyltetrahydrofolate  (cytosol)
   Genes: gvg:HMPREF0421_20872

7. 10-Formyltetrahydrofolate:L-methionyl-tRNA N-formyltransferase, EC 2.1.2.9
   L-Methionyl-tRNA + 10-Formyltetrahydrofolate <=> Tetrahydrofolate + N-Formylmethionyl-tRNA + H+  (cytosol)
   Genes: gvg:HMPREF0421_20794 or tmr:Tmar_0918 or eat:EAT1b_2867

8. Formate--Tetrahydrofolate Ligase, EC 6.3.4.3
   ATP + Formate + Tetrahydrofolate <=> ADP + Phosphate + 10-Formyltetrahydrofolate  (cytosol)
   Genes: gvg:HMPREF0421_20275

9. 5,6,7,8-Tetrahydrofolate:Nadp+ Oxidoreductase, EC 1.5.1.3
   Folate + 2 NADPH + 2 H+ <=> 2 NADP + Tetrahydrofolate  (cytosol)
   Genes: gvg:HMPREF0421_20548

10. 5,6,7,8-tetrahydrofolate:NADP+ oxidoreductase, EC 1.5.1.3
   NADP + Tetrahydrofolate <=> NADPH + H+ + Dihydrofolate  (cytosol)
   Genes: gvg:HMPREF0421_20548

11. Dihydrofolate:NAD+ oxidoreductase, EC 1.5.1.3
   NAD + Dihydrofolate <=> NADH + H+ + Folate  (cytosol)
   Genes: gvg:HMPREF0421_20548

12. 5,6,7,8-Tetrahydrofolate:NAD+ oxidoreductase, EC 1.5.1.3
   2 NAD + Tetrahydrofolate <=> 2 NADH + 2 H+ + Folate  (cytosol)
   Genes: gvg:HMPREF0421_20548

13. Dihydrofolate:NADP+ oxidoreductase, EC 1.5.1.3
   NADP + Dihydrofolate <=> NADPH + H+ + Folate  (cytosol)
   Genes: gvg:HMPREF0421_20548

14. 5,6,7,8-Tetrahydrofolate:NAD+ oxidoreductase, EC 1.5.1.3
   NADH + H+ + Dihydrofolate <=> NAD + Tetrahydrofolate  (cytosol)
   Genes: gvg:HMPREF0421_20548